One subsystem of AGORA2 Salmonella enterica subsp enterica serovar Agona str 55 U 08, a genome-scale metabolic model of Salmonella enterica subsp enterica serovar Agona str 55 U 08, version 2.01: 3 reactions and 2 genes.

- Glycodeoxycholic Acid + H2O → deoxycholic acid + Glycine + H+ in the periplasm. Glycodeoxycholate hydrolysis by bile salt hydrolase (EC 3.5.1.24), periplasmatic, no gene assigned.
- 3alpha,7alpha,12alpha,24-Tetrahydroxy-5beta-cholestanoyl-CoA + NAD+ ⇌ 3alpha,7alpha,12alpha-trihydroxy-24-oxo-5beta-cholestan-26-oyl-CoA(4-) + H+ + NADH in the cytosol. rxn03289, encoded by SA55_RS07440 or SA55_RS24605.
- H2O + Taurodeoxycholic acid → deoxycholic acid + Taurine in the periplasm. Taurodeoxycholate hydrolysis by bile salt hydrolase (EC 3.5.1.24), periplasmatic, no gene assigned.

Subsystem: Bile acid metabolism